AB141P03Balanced (celawson87/reverseEcology): D-ribose utilization
Organism: an organism or community that the file does not name
3 reactions and 1 gene.

- H2O [cytoplasm] + ATP [cytoplasm] + Thyminose [extracellular] → H+ [cytoplasm] + Phosphate [cytoplasm] + Thyminose [cytoplasm] + ADP [cytoplasm]. Deoxyribose transport via ABC system (EC 3.6.3.17), encoded by unknown gene and kb|g.236179.CDS.514 and unknown genes.
- H2O [cytoplasm] + ATP [cytoplasm] + D-Ribose [extracellular] → H+ [cytoplasm] + Phosphate [cytoplasm] + ADP [cytoplasm] + D-Ribose [cytoplasm]. D-Ribose ABC transport (EC 3.6.3.17), encoded by unknown gene and kb|g.236179.CDS.514 and unknown genes.
- H2O [cytoplasm] + ATP [cytoplasm] + D-Ribose [cytoplasm] → H+ [cytoplasm] + Phosphate [cytoplasm] + ADP [cytoplasm] + D-Ribose [extracellular]. D-ribose transport out via ABC system (EC 3.A.1.2.-), encoded by unknown gene and kb|g.236179.CDS.514 and unknown genes.